One subsystem of AGORA2 Escherichia coli 042, a genome-scale metabolic model of Escherichia coli 042, version 2.01: 21 reactions and 24 genes.

reaction | equation | compartment | EC | gene rule | PMID
acetyl-CoA C-acyltransferase (butanoyl-CoA) (r) | Acetyl-CoA + Butanoyl-CoA ⇌ 3-Oxohexanoyl-CoA + CoA | cytosol | 2.3.1.16 | (WP_000531922.1 or WP_000438753.1 or EC042_RS13805 or EC042_RS13205 or EC042_RS22485) or (WP_000656000.1 or EC042_RS13805 or WP_000786528.1 or EC042_RS13205 or EC042_RS16250 or EC042_RS22485) | -
acetyl-CoA C-acyltransferase (hexanoyl-CoA) (r) | Acetyl-CoA + Hexanoyl-CoA (n-C6:0CoA) ⇌ 3-Oxooctanoyl-CoA + CoA | cytosol | 2.3.1.16 | WP_000438753.1 or EC042_RS13805 or WP_000531922.1 or EC042_RS22485 or EC042_RS13205 | -
acetyl-CoA C-acyltransferase (octanoyl-CoA) (r) | Acetyl-CoA + Octanoyl-CoA (n-C8:0CoA) ⇌ 3-Oxodecanoyl-CoA + CoA | cytosol | 2.3.1.16 | EC042_RS13205 or EC042_RS22485 or WP_000531922.1 or EC042_RS13805 or WP_000438753.1 | -
acetyl-CoA C-acyltransferase (decanoyl-CoA) (r) | Acetyl-CoA + Decanoyl-CoA (n-C10:0CoA) ⇌ 3-Oxododecanoyl-CoA + CoA | cytosol | 2.3.1.16 | WP_000438753.1 or EC042_RS13805 or WP_000531922.1 or EC042_RS22485 or EC042_RS13205 | -
acetyl-CoA C-acyltransferase (dodecanoyl-CoA) (r) | Acetyl-CoA + Dodecanoyl-CoA (n-C12:0CoA) ⇌ 3-Oxotetradecanoyl-CoA + CoA | cytosol | 2.3.1.16 | EC042_RS13205 or EC042_RS22485 or WP_000531922.1 or EC042_RS13805 or WP_000438753.1 | -
acetyl-CoA C-acyltransferase (tetradecanoyl-CoA) (r) | Acetyl-CoA + Tetradecanoyl-CoA (n-C14:0CoA) ⇌ 3-oxopalmitoyl-CoA(4-) + CoA | cytosol | 2.3.1.16 | EC042_RS13205 or EC042_RS22485 or WP_000531922.1 or EC042_RS13805 or WP_000438753.1 | -
O-Acylcarnitine acylhydrolase | H2O + O-Acylcarnitine ⇌ R total + L-Carnitine + H+ | cytosol | - | WP_000815435.1 or EC042_RS04140 | -
crotonobetainyl-CoA: carnitine CoA transferase | L-Carnitine + crotonobetainyl-CoA ⇌ L-Carnitinyl-CoA + crotonobetaine | cytosol | 2.8.3.21 | EC042_RS00240 | -
Butyrobetainyl-CoA conversion to crotonobetainyl-CoA | gamma-butyrobetainyl-CoA + NAD+ ⇌ crotonobetainyl-CoA + H+ + NADH | cytosol | - | - | -
Acylcoa Hydrolase, Cis, Cis-11, 14-Eicosadienoyl Coenzyme A | cis,cis-11,14-eicosadienoyl-CoA + H2O → CoA + Cis,Cis-11,14-Eicosadienoic Acid + H+ | cytosol | - | EC042_RS12785 or WP_000419036.1 or EC042_RS02065 | -
(13Z,16Z)-Docosadi-13,16-enoyl-CoA hydrolase | (13Z,16Z)-Docosadi-13,16-enoyl-CoA + H2O ⇌ CoA + 13,16-Docosadienoic acid + 2 H+ | cytosol | - | EC042_RS12785 or WP_000419036.1 or EC042_RS02065 | -
fatty-acyl-ACP hydrolase | H2O + Octanoyl-ACP (n-C8:0ACP) → acyl carrier protein + H+ + octanoate (n-C8:0) | cytosol | 3.1.2.21 | EC042_RS02065 or WP_000419036.1 or EC042_RS12785 | -
Acetyl Coenzyme A Acp Transacylase | acyl carrier protein + Acetyl-CoA ⇌ Acetyl-ACP + CoA | cytosol | 2.3.1.38 | EC042_RS06115 and EC042_RS06135 | -
fatty-acyl-ACP hydrolase | Decanoyl-ACP (n-C10:0ACP) + H2O ⇌ acyl carrier protein + caprate + H+ | cytosol | - | EC042_RS12785 or WP_000419036.1 or EC042_RS02065 | -
Malonyl Coenzyme A-Acp Transacylase | acyl carrier protein + Malonyl-CoA ⇌ CoA + Malonyl-[acyl-carrier protein] | cytosol | 2.3.1.85 | EC042_RS06120 or WP_000191378.1 | -
(3S)-3-Hydroxyacyl-CoA:NAD+ oxidoreductase | (S)-3-Hydroxyacyl-CoA + NAD+ ⇌ 3-Oxoacyl-CoA + H+ + NADH | cytosol | - | EC042_RS22490 or EC042_RS13800 | -
Palmitoyl Coenzyme A Hydrolase | clupanodonyl CoA + H2O → clupanodonic acid + CoA + H+ | cytosol | 3.1.2.2 | EC042_RS02065 or EC042_RS12785 or WP_000419036.1 | -
Palmitoyl Coenzyme A Hydrolase | 11Z,14Z,17Z-Eicosatrienoyl Coenzyme A + H2O → 11,14,17-Eicosatrienoic acid + CoA + H+ | cytosol | 3.1.2.2 | WP_000419036.1 or EC042_RS12785 or EC042_RS02065 | -
Palmitoyl Coenzyme A Hydrolase | adrenyl coenzyme A + H2O → adrenic acid + CoA + H+ | cytosol | 3.1.2.2 | EC042_RS02065 or WP_000419036.1 or EC042_RS12785 | -
Palmitoyl-CoA:retinol O-acyltransferase | O2 + Palmitoyl-CoA (n-C16:0CoA) + All-trans-Retinol → Retinyl Palmitate + CoA + H2O | cytosol | - | WP_000086716.1 or EC042_RS13585 or WP_000582992.1 | -
(5-Glutamyl)-Peptide:Amino-Acid 5-Glutamyltransferase Arachidonic Acid Metabolism | H2O + leukotriene C4(2-) ⇌ L-glutamate + Leukotriene D4 | cytosol | 3.4.19.14 | WP_000513766.1 | -

Genes: WP_000531922.1, WP_000438753.1, EC042_RS13805, EC042_RS13205, EC042_RS22485, WP_000656000.1, WP_000786528.1, EC042_RS16250, WP_000815435.1, EC042_RS04140, EC042_RS06115, EC042_RS06135, EC042_RS12785, WP_000419036.1, EC042_RS02065, EC042_RS00240, EC042_RS22490, EC042_RS13800, EC042_RS06120, WP_000191378.1, WP_000086716.1, EC042_RS13585, WP_000582992.1, WP_000513766.1

Subsystem: Fatty acid oxidation